SRR9222461.asm1 (Gibbons-Lab/2021_microbiome_course_data), a genome-scale metabolic model of an organism or community that the file does not name: subsystems with one or two reactions
The model file names no subsystems; reactions are grouped by the subsystem or pathway that their identifiers have in BiGG, VMH, KEGG or MetaCyc, so a group may be only a fragment of its pathway.

Alternate Carbon
1. 1,3-propanediol dehydrogenase
   H+ + L-Lactaldehyde + NADPH <-> 1,3-Propanediol + NADP+  (cytosol)
   Genes: k141_148_12
2. Manose epimerase
   D-Mannose <-> D-Glucose  (cytosol)

Pantothenate and CoA biosynthesis
1. 2-dehydropantoate formaldehyde-lyase (3-methyl-2-oxobutanoate-forming), EC 2.1.2.11, 4.1.2.12
   2-Dehydropantoate <-> 3-Methyl-2-oxobutanoate + Formaldehyde  (cytosol)

Ubiquinone and other terpenoid-quinone biosynthesis
1. 2 succinyl 6 hydroxy 2 4 cyclohexadiene 1 carboxylate synthase, EC 2.2.1.9, 2.5.1.64, 4.1.1.71, 4.1.3.-, 4.2.99.20
   2-Oxoglutarate + H+ + Isochorismate <-> 2-Succinyl-6-hydroxy-2,4-cyclohexadiene-1-carboxylate + CO2 + Pyruvate  (cytosol)
2. R05611
   All-trans-Heptaprenyl diphosphate + Isopentenyl diphosphate -> All-trans-Octaprenyl diphosphate + Diphosphate  (cytosol)

Aromatic Compounds Degradation, B Ketoadipate pathway
1. 3-oxoadipate CoA-transferase, EC 2.8.3.6
   3-Oxoadipate + Succinyl-CoA -> 3-Oxoadipyl-CoA + Succinate  (cytosol)

Benzoate degradation
1. 3-oxoadipyl-CoA thiolase, EC 2.3.1.16, 2.3.1.174
   CoA + 3-Oxoadipyl-CoA -> Acetyl-CoA + Succinyl-CoA  (cytosol)
   Genes: k141_77_111

PHB byosynthesis
1. Acetoacetyl CoA reductase, EC 1.1.1.36
   Acetoacetyl-CoA + H+ + NADPH <-> (R)-3-Hydroxybutyryl-CoA + NADP+  (cytosol)
   Genes: k141_90_13

Aminosugars metabolism
1. Phosphoacetylglucosamine mutase, EC 5.4.2.3
   N-Acetyl-D-glucosamine 6-phosphate <-> N-Acetyl-D-glucosamine 1-phosphate  (cytosol)
   Genes: k141_31_63

Alternate Carbon, Butanediol Metabolism
1. Acetoin dehydrogenase
   R Acetoin + CoA + NAD+ -> Acetaldehyde + Acetyl-CoA + H+ + NADH  (cytosol)
   Genes: k141_24_37

Pyruvate Met
1. Acylphosphatase (2), EC 3.6.1.7
   Acetyl phosphate + H2O -> Acetate + H+ + Phosphate  (cytosol)
   Genes: k141_102_24

Vitamins & Cofactor Biosynthesis
1. MNXR85327, EC 3.5.1.90
   Adenosyl cobinamide + H2O <-> Adenosyl-cobyric acid + 1-Aminopropan-2-ol  (cytosol)

Coenzymes and prosthetic groups
1. 4 amino 5 hydroxymethyl 2 methylpyrimidine synthetase
   5-amino-1-(5-phospho-D-ribosyl)imidazole + H2O -> 4-Amino-5-hydroxymethyl-2-methylpyrimidine + Glycolaldehyde + 0.5 O2 + Phosphate  (cytosol)
   Genes: k141_80_97

Amino acid metabolism: Cysteine and Methionine metabolism
1. O-aceytlhomoserine thiol lyase
   O Acetyl L homoserine + Hydrogen sulfide -> Acetate + L-Homocysteine + H+  (cytosol)
   Genes: k141_80_60

IMP Biosynthesis
1. Phosphoribosylaminoimidazole carboxylase, EC 4.1.1.21
   5-amino-1-(5-phospho-D-ribosyl)imidazole + CO2 <-> 5-amino-1-(5-phospho-D-ribosyl)imidazole-4-carboxylate + H+  (cytosol)
   Genes: k141_31_40

Stickland Reaction
1. D-alanine transaminase, EC 2.6.1.21
   2-Oxoglutarate + D-Alanine <-> D-Glutamate + Pyruvate  (cytosol)
   Genes: k141_58_19
2. OIVD2E
   (S)-3-Methyl-2-oxopentanoate + CoA + 4 H+ + NAD+ -> CO2 + 2-methylbutanoyl-CoA + NADH  (cytosol)

Glycerolipid metabolism
1. Alcohol dehydrogenase  glycerol  NADP, EC 1.1.1.2, 1.1.1.21, 1.1.1.372, 1.1.1.72
   D-Glyceraldehyde + H+ + NADPH <-> Glycerol + NADP+  (cytosol)
   Genes: k141_122_13 or k141_148_11 or k141_31_9 or k141_91_58

Ubiquinone Biosynthesis
1. S-adenosylmethione:2-demthylmenaquinone methyltransferase (menaquinone 8)
   2-Demethylmenaquinone 8 + S-Adenosyl-L-methionine + H+ -> S-Adenosyl-L-homocysteine + Menaquinol 8  (cytosol)

beta-Alanine metabolism
1. B alanine pyruvate aminotransferase, EC 2.6.1.18
   Beta-Alanine + Pyruvate <-> L-Alanine + Malonate semialdehyde  (cytosol)

Cofactor and Prosthetic Group Biosynthesis, Pantothenate and CoA Biosynthesis
1. ATP:pantetheine-4'-phosphate adenylyltransferase, EC 2.7.7.3
   ATP + H+ + Pantetheine 4'-phosphate -> Dephospho-CoA + Diphosphate  (cytosol)
   Genes: k141_77_110

Sulfur metabolism
1. Adenosine 5'-phosphosulfate reductase;, EC 1.8.4.10
   Adenosine 5'-phosphosulfate + Reduced thioredoxin -> AMP + 2 H+ + Sulfite + Oxidized thioredoxin  (cytosol)
   Genes: k141_59_8
2. PAPSSH, EC 3.6.2.2
   2 H+ + Adenosine 3',5'-bisphosphate + Sulfate <-> H2O + 3'-Phosphoadenylyl sulfate  (cytosol)

Pentose and glucuronate interconversions
1. Arabinose reductase, EC 1.1.1.2, 1.1.1.21
   L-Arabinose + H+ + NADPH -> L Arabinitol + NADP+  (cytosol)
   Genes: k141_148_11
2. D-ribulokinase (D-ribulose), EC 2.7.1.16, 2.7.1.47
   ATP + D-Ribulose -> ADP + H+ + D-Ribulose 5-phosphate  (cytosol)

Urea cycle/amino group metabolism
1. Arginase, EC 3.5.3.1
   L-Arginine + H2O -> Ornithine + Urea  (cytosol)
   Genes: k141_71_7

ARG transport
1. Arginine/ornithine antiporter
   L-Arginine [extracellular space] + Ornithine [cytosol] <-> L-Arginine [cytosol] + Ornithine [extracellular space]
   Genes: k141_145_19

Cell Envelope Biosynthesis, Cellulose Metabolism
1. Beta glucosidase  periplasmic
   Cellobiose + H2O -> 2 D-Glucose  (periplasm)
   Genes: k141_139_6

Alternate Carbon and Nitrogen source, Nucleotide Metabolism
1. Beta ureidopropionase
   3-Ureidoisobutyrate + H2O + 2 H+ -> L-3-Amino-isobutanoate + CO2 + Ammonium  (cytosol)

Cellulose Metabolism
1. Cellobiose phosphorylase, EC 2.4.1.20
   Cellobiose + Phosphate <-> D-Glucose 1-phosphate + D-Glucose  (cytosol)
   Genes: k141_80_93

Other Amino Acid Metabolism
1. Choline dehydrogenase, EC 1.1.1.1
   Choline + NAD+ -> Betaine aldehyde + H+ + NADH  (cytosol)
   Genes: k141_31_9 or k141_91_58

Other function
1. Choline dehydrogenase  FAD dependent, EC 1.1.99.1
   Choline + FAD -> Betaine aldehyde + FADH2  (cytosol)
   Genes: k141_31_9

Carbon metabolism
1. MNXR26399
   Carbon monoxide + 2 Oxidized ferredoxin + H2O <-> CO2 + 2 Reduced ferredoxin + 2 H+  (cytosol)
   Genes: k141_121_86

Membrane bioenergetics
1. Menaquinol oxidase  71 protons
   2 H+ [cytosol] + Menaquinol 7 [cytosol] + 0.5 O2 [cytosol] -> H2O [cytosol] + 2 H+ [extracellular space] + Menaquinone 7 [cytosol]
   Genes: k141_148_61
2. FMN reductase  NADPH dependent
   FMN C17H19N4O9P + H+ + NADPH -> Flavin mononucleotide reduced C17H21N4O9P + NADP+  (cytosol)
   Genes: k141_24_65

Pyrimidine Biosynthesis
1. Dihydoorotic acid dehydrogenase, EC 1.3.1.14
   NADH + Orotate + H+ -> (S)-Dihydroorotate + NAD+  (cytosol)
   Genes: k141_15_85

Alternate Carbon, Ascorbate and Aldarate Metabolism
1. Ketoglutarate semialdehyde dehydrogenase
   2 5 Dioxopentanoate + H2O + NADP+ <-> 2-Oxoglutarate + 2 H+ + NADPH  (cytosol)

Methionine Salvage
1. Enolase-phosphatase E1, EC 3.1.3.77
   2,3-diketo-5-methylthio-1-phosphopentane + H2O -> 1,2-Dihydroxy-5-(methylthio)pent-1-en-3-one + Phosphate  (cytosol)

Energy Metabolism
1. Menaquinone:FAD oxidoreductase
   FADH2 + Menaquinone 8 -> FAD + Menaquinol 8  (cytosol)
   Genes: k141_77_116 or (k141_77_115 and k141_77_116)

Respiratory chain
1. FADOX
   FADH2 + Menaquinone 6 -> FAD + Menaquinol 6  (cytosol)

Methane metabolism
1. Formate dehydrogenase, EC 1.2.1.2
   Formate + NAD+ -> CO2 + NADH  (cytosol)
   Genes: k141_24_22 or k141_31_106

Phosphate and sulfur
1. FMN dependent monooxygenase  taurine
   Flavin mononucleotide reduced C17H21N4O9P + O2 + Taurine -> Aminoacetaldehyde C2H5NO + FMN C17H19N4O9P + H2O + H+ + Sulfite  (cytosol)

One carbon pool by folate
1. FGFT_1
   N1-(5-Phospho-D-ribosyl)glycinamide + H2O + 5,10-Methenyltetrahydrofolate -> N2-Formyl-N1-(5-phospho-D-ribosyl)glycinamide + 2 H+ + 5,6,7,8-Tetrahydrofolate  (cytosol)
   Genes: k141_31_43

Oxidoreduction of electron transfer metabolites
1. FNRR3
   Oxidized ferredoxin + Hydrogen -> Reduced ferredoxin + 2 H+  (cytosol)
   Genes: k141_80_36

TCA cycle
1. FRD5, EC 1.3.99.1
   Fumarate + Menaquinol 6 -> Menaquinone 6 + Succinate  (cytosol)
   Genes: k141_146_10
2. Pyruvate carboxylase, EC 6.4.1.1
   ATP + Bicarbonate + Pyruvate -> ADP + H+ + Oxaloacetate + Phosphate  (cytosol)
   Genes: k141_77_166

Cholesterol metabolism
1. Farnesyltranstransferase, EC 2.5.1.29
   Farnesyl diphosphate + Isopentenyl diphosphate -> Geranylgeranyl diphosphate + Diphosphate  (cytosol)
   Genes: k141_121_126

Vitamin B12 and protoheme metabolism
1. GDOCBIK
   Adenosyl cobinamide + GTP <-> Adenosyl cobinamide phosphate + GDP + H+  (cytosol)

Glucan Metabolism
1. Glucan hydrolysis by beta-1,4- and beta-1,3 glucosidase
   Beta-1,3/1,4-glucan (Barley, n=4, Glc beta1->3,4 Glc) + 3 H2O -> 4 D-Glucose  (cytosol)
   Genes: k141_139_6
2. Glucan hydrolysis by beta-1,4- and beta-1,3 glucosidase
   Beta-1,3/1,4-glucan (Barley, n=6, Glc beta1->3,4 Glc) + 5 H2O -> 6 D-Glucose  (cytosol)
   Genes: k141_139_6

Lipid Metabolism
1. Glycerol kinase (reversible)
   ATP + Glycerol -> ADP + Glycerol 3-phosphate + H+  (cytosol)
   Genes: k141_15_39
2. NAD diphosphatase, peroxisomal
   H2O + NAD+ <-> AMP + NMN + 2 H+  (cytosol)
   Genes: k141_121_140

Phenylacetyl-CoA pathway
1. 3-hydroxyadipyl-CoA dehydrogenase
   (3S)-3-Hydroxyadipyl-CoA -> Hydrogen + 3-Oxoadipyl-CoA  (cytosol)
   Genes: k141_77_112 and k141_77_113

Nitrite metabolism
1. Hydroxylamine reductase, EC 1.7.1.10, 1.7.99.1
   2 H+ + Hydroxylamine + NADH <-> H2O + NAD+ + Ammonium  (cytosol)
   Genes: k141_145_10

Teichoic acid biosynthesis
1. Trans-hexaprenyltranstransferase, EC 2.5.1.-
   All trans Hexaprenyl diphosphate + Isopentenyl diphosphate -> All-trans-Heptaprenyl diphosphate + Diphosphate  (cytosol)
   Genes: k141_121_126

Sulfite metabolism
1. 3-Mercaptopyruvate:Cyanide Sulfurtransferase
   Mercaptopyruvate + Sulfite -> Pyruvate + Thiosulfate  (cytosol)

Fatty acid elongation
1. B-ketoacyl synthetase (palmitate, n-C16:0), EC 2.3.1.41, 2.3.1.85
   Acetyl-CoA + 20 H+ + 7 Malonyl CoA + 14 NADPH -> 7 CO2 + 8 CoA + 6 H2O + Hexadecanoate (n-C16:0) + 14 NADP+  (cytosol)
   Genes: (k141_106_40 and k141_106_45) or (k141_106_40 and k141_106_41 and k141_106_42) or (k141_106_39 and k141_106_40 and k141_106_41 and k141_106_42 and k141_106_45)

Laminarine Metabolism
1. Laminaribiase
   H2O + Laminaribiose -> 2 D-Glucose  (cytosol)
   Genes: k141_139_6

Lysine metabolism
1. Lysine racemase, EC 5.1.1.5, 5.1.1.9
   L-Lysine <-> D-Lysine  (cytosol)
   Genes: k141_15_26

Cofactor and Prosthetic Group Biosynthesis, Terpenoid backbone biosynthesis
1. 2-C-methyl-D-erythritol 4-phosphate cytidylyltransferase
   2-C-methyl-D-erythritol 4-phosphate + CTP + H+ -> 4-(cytidine 5'-diphospho)-2-C-methyl-D-erythritol + Diphosphate  (cytosol)
   Genes: k141_77_13

Propanoate metabolism
1. (S)-Methylmalonate semialdehyde:NAD+ oxidoreductase (CoA-propanoylating), EC 1.2.1.27
   CoA + (S)-Methylmalonate semialdehyde + NAD+ -> CO2 + NADH + Propanoyl-CoA  (cytosol)
2. Propionyl-CoA carboxylase, EC 6.4.1.3
   ATP + Bicarbonate + Propanoyl-CoA -> ADP + H+ + (S)-Methylmalonyl-CoA + Phosphate  (cytosol)
   Genes: k141_77_164 or k141_77_165

Cofactor biosynthesis: Folate biosynthesis
1. 5, 10 methylenetetrahydrofolate reductase NADPH, EC 1.5.1.20
   2 H+ + 5,10-Methylenetetrahydrofolate + NADPH -> 5-Methyltetrahydrofolate + NADP+  (cytosol)
   Genes: k141_24_76

Nicotinate and nicotinamide metabolism
1. NAPRTase (rev), EC 2.4.2.11
   H+ + Nicotinate + 5-Phospho-alpha-D-ribose 1-diphosphate <-> Nicotinate D-ribonucleotide + Diphosphate  (cytosol)
   Genes: k141_148_106

Other
1. Ammomnium proton dissociation
   H+ + Ammonia <-> Ammonium  (cytosol)
   Genes: none (spontaneous)

Biomass and maintenance functions
1. Nucleoside-triphosphatase (ATP), EC 3.6.1.15, 3.6.1.3, 3.6.1.5, 3.6.1.8, 3.6.3.1, 3.6.3.10, 3.6.3.11, 3.6.3.12, 3.6.3.14, 3.6.3.15, 3.6.3.16, 3.6.3.17, 3.6.3.18, 3.6.3.19, 3.6.3.2, 3.6.3.20, 3.6.3.21, 3.6.3.22, 3.6.3.23, 3.6.3.24, 3.6.3.25, 3.6.3.26, 3.6.3.27, 3.6.3.28, 3.6.3.29, 3.6.3.3, 3.6.3.30, 3.6.3.31, 3.6.3.32, 3.6.3.33, 3.6.3.34, 3.6.3.35, 3.6.3.36, 3.6.3.37, 3.6.3.38, 3.6.3.39, 3.6.3.4, 3.6.3.40, 3.6.3.41, 3.6.3.42, 3.6.3.43, 3.6.3.44, 3.6.3.46, 3.6.3.47, 3.6.3.48, 3.6.3.49, 3.6.3.5, 3.6.3.50, 3.6.3.51, 3.6.3.52, 3.6.3.53, 3.6.3.54, 3.6.3.6, 3.6.3.7, 3.6.3.8, 3.6.3.9, 3.6.4.1, 3.6.4.10, 3.6.4.11, 3.6.4.12, 3.6.4.13, 3.6.4.2, 3.6.4.3, 3.6.4.4, 3.6.4.5, 3.6.4.6, 3.6.4.7, 3.6.4.8, 3.6.4.9
   ATP + H2O -> ADP + H+ + Phosphate  (cytosol)
   Genes: k141_121_143 or k141_59_53
2. ATP maintenance requirement, EC 3.6.1.15, 3.6.1.3, 3.6.1.5
   ATP + H2O -> ADP + H+ + Phosphate  (cytosol)

Vitamin B6 metabolism
1. P52O
   2-Oxoglutarate + Pyridoxamine 5'-phosphate -> D-Glutamate + Pyridoxal 5'-phosphate  (cytosol)
2. Pyridoxine:NADP+ 4-oxidoreductase, EC 1.1.1.65
   H+ + NADPH + Pyridoxal -> NADP+ + Pyridoxine  (cytosol)
   Genes: k141_122_13

Phenylalanine metabolism
1. L-Phenylalanine carboxy-lyase, EC 4.1.1.28, 4.1.1.53
   H+ + L-Phenylalanine -> CO2 + Phenethylamine  (cytosol)
   Genes: k141_71_5
2. Phenethylamine oxidase, EC 1.4.3.21, 1.4.3.22, 1.4.3.4, 1.4.3.6
   H2O + O2 + Phenethylamine -> Hydrogen peroxide + Ammonium + Phenylacetaldehyde  (cytosol)

Aromatic Compounds Degradation, Phenylacetyl CoA Catabolom
1. Phenethylamine pqq  oxidoreductase  deaminating
   H2O + Phenethylamine + Pyrroloquinoline-quinone -> Ammonium + Phenylacetaldehyde + Reduced pyrroloquinoline-quinone  (periplasm)

Inorganic polyphosphates metabolism
1. Polyphosphate utilization  GDP dependent
   47 GDP + Polyphosphate 50 -> 47 GTP + Inorganic triphosphate  (cytosol)
   Genes: k141_121_34
2. Polyphosphate kinase  PolyP synthesis
   47 ATP + Inorganic triphosphate <-> 47 ADP + Polyphosphate 50  (cytosol)
   Genes: k141_121_34

CoA Biosynthesis
1. 4'-Phosphopantothenate:L-cysteine ligase, EC 6.3.2.5
   D-4'-Phosphopantothenate + ATP + L-Cysteine -> N-((R)-4-Phosphopantothenoyl)-L-cysteine + AMP + H+ + Diphosphate  (cytosol)
   Genes: k141_15_48

Purine metabolism (De novo)
1. Phosphoribosylamine---glycine ligase, EC 6.3.4.13
   ATP + Glycine + 5-Phospho-beta-D-ribosylamine <-> ADP + N1-(5-Phospho-D-ribosyl)glycinamide + H+ + Phosphate  (cytosol)
   Genes: k141_31_46
2. Phosphoribosylformylglycinamidine cyclo-ligase, EC 6.3.3.1
   ATP + 2-(Formamido)-N1-(5-phospho-D-ribosyl)acetamidine -> ADP + 5-amino-1-(5-phospho-D-ribosyl)imidazole + Phosphate + H+  (cytosol)
   Genes: k141_31_42

Translation
1. Pseudouridylate synthase
   Alpha-D-Ribose 5-phosphate + Uracil -> H2O + Pseudouridine 5 phosphate  (cytosol)
   Genes: k141_121_31

Tetrahydrobiopterin
1. 6-pyruvoyltetrahydropterin synthase, EC 4.2.3.12
   2-Amino-4-hydroxy-6-(erythro-1,2,3-trihydroxypropyl)dihydropteridine triphosphate -> 6-Pyruvoyl-5,6,7,8-tetrahydropterin + Inorganic triphosphate  (cytosol)
   Genes: k141_91_5

Raffinose Metabolism
1. Raffinose hydrolyzing enzyme, EC 3.2.1.26
   H2O + Raffinose -> D-Fructose + Melibiose  (cytosol)
   Genes: k141_140_14

Alternate Carbon source
1. Raffinose hydrolase, EC 3.2.1.26
   H2O + Raffinose -> D-Fructose + Melibiose  (periplasm)
   Genes: k141_140_14

Tryptophan metabolism
1. Tryptophan transaminase, EC 2.6.1.27
   2-Oxoglutarate + L-Tryptophan <-> L-Glutamate + Indolepyruvate  (cytosol)
   Genes: k141_32_67 or k141_70_39

Aminosugar metabolism
1. UDP-N-acetyl-D-glucosamine 2-epimerase (Hydrolysis), EC 3.2.1.183, 5.1.3.14, 5.1.3.7
   H2O + UDP-N-acetyl-D-glucosamine <-> N-Acetyl-D-mannosamine + H+ + UDP  (cytosol)
   Genes: k141_91_2
2. UDP-N-acetylglucosamine 4-epimerase, EC 5.1.3.2, 5.1.3.7
   UDP-N-acetyl-D-glucosamine <-> UDP-N-acetyl-D-galactosamine  (cytosol)
   Genes: k141_130_23

Amino sugar and nucleotide sugar metabolism
1. UAGHD
   H+ + NADH + UDP-N-acetyl-3-O-(1-carboxyvinyl)-D-glucosamine -> NAD+ + UDP-N-acetylmuramate  (cytosol)
   Genes: k141_121_61

Peptidoglycan Metabolism
1. UDP-N-acetylglucosamine-N-acetylmuramyl-(pentapeptide)pyrophosphoryl-undecaprenol N-acetylglucosamine transferase, EC 2.4.1.227
   Undecaprenyl-diphospho-N-acetylmuramoyl-L-alanyl-gamma-D-glutamyl-L-lysyl-D-alanyl-D-alanine + UDP-N-acetyl-D-glucosamine -> H+ + Undecaprenyl-diphospho-N-acetylmuramoyl-(N-acetylglucosamine)-L-alanyl-gamma-D-glutamyl-L-lysyl-D-alanyl-D-alanine + UDP  (cytosol)
   Genes: k141_106_51

Channel-type facilitator
1. Cation Diffusion Facilitator (Cdf) Tcdb:2.A.4.2.3
   Zinc [extracellular space] -> Zinc [cytosol]
   Genes: k141_70_38